One subsystem of Path2Models BMID000000141701, a genome-scale metabolic model of Rickettsia massiliae str. AZT80: 10 reactions and 8 genes.
The model assigns no subsystems; reactions are grouped by the KEGG pathway of their KEGG reaction, so a group may be only a fragment of its pathway. Arrows are two-way because the pipeline did not curate directions.

- H(+) + CMP + 3-sn-phosphatidyl-L-serine <=> a CDP-diacylglycerol + L-serine in the intracellular. CDP-diacylglycerol:L-serine 3-phosphatidyltransferase (EC 2.7.8.8), encoded by RMB_06525. KEGG R01800.
- H(+) + diphosphate(3-) + a CDP-diacylglycerol <=> H(+) + a 1,2-diacylglycerol-3-phosphate + CTP(3-) in the intracellular. CTP:phosphatidate cytidyltransferase (EC 2.7.7.41), encoded by RMB_05085. KEGG R01799.
- a 1,2-diacylglycerol-3-phosphate + CoA <=> 1-acyl-sn-glycerol 3-phosphate + acyl-CoA in the intracellular. acyl-CoA:1-acyl-sn-glycerol-3-phosphate 2-O-acyltransferase (EC 2.3.1.51), encoded by RMB_04165. KEGG R02241.
- H(+) + CMP + 3-(3-sn-phosphatidyl)-sn-glycerol 1-phosphate <=> a CDP-diacylglycerol + sn-glycerol 3-phosphate(2-) in the intracellular. CDP-diacylglycerol:sn-glycerol-3-phosphate 3-phosphatidyltransferase (EC 2.7.8.5), encoded by RMB_00055. KEGG R01801.
- H(+) + NADH(2-) + glycerone phosphate <=> sn-glycerol 3-phosphate(2-) + NAD(+) in the intracellular. sn-Glycerol-3-phosphate:NAD+ 2-oxidoreductase (EC 1.1.1.261, 1.1.1.8, 1.1.1.94), encoded by RMB_04955. KEGG R00842.
- H(+) + NADPH + glycerone phosphate <=> NADP(+) + sn-glycerol 3-phosphate(2-) in the intracellular. sn-Glycerol-3-phosphate:NADP+ 2-oxidoreductase (EC 1.1.1.261, 1.1.1.94), encoded by RMB_04955. KEGG R00844.
- H2O + 3-(3-sn-phosphatidyl)-sn-glycerol 1-phosphate <=> sn-glycerol 3-phosphate(2-) + phosphate in the intracellular. Phosphatidylglycerophosphate phosphohydrolase (EC 3.1.3.27), encoded by RMB_02105. KEGG R02029.
- ethanolamine + 3-sn-phosphatidyl-L-serine <=> sn-glycero-3-phosphoethanolamine zwitterion + L-serine in the intracellular. L-1-phosphatidylethanolamine:L-serine phosphatidyltransferase (EC 2.7.8.29), encoded by RMB_06530. KEGG R07376.
- H(+) + 3-sn-phosphatidyl-L-serine <=> CO(2) + sn-glycero-3-phosphoethanolamine zwitterion in the intracellular. Phsophatidyl-L-serine carboxy-lyase (EC 4.1.1.65), encoded by RMB_06530. KEGG R02055.
- 2-acyl-sn-glycero-3-phosphoethanolamine + acyl-[acyl-carrier protein] <=> sn-glycero-3-phosphoethanolamine zwitterion + holo-[acyl-carrier protein] in the intracellular. 2-Acyl-sn-glycero-3-phosphoethanolamine O-acyltransferase (EC 2.3.1.40), encoded by RMB_03170. KEGG R04864.

Genes: RMB_06525, RMB_04165, RMB_04955, RMB_02105, RMB_05085, RMB_06530, RMB_03170, RMB_00055

Subsystem: Glycerophospholipid metabolism